L-tyrosine degradation III in Acutalibacter muris
Subsystem of KB18 (AGStecher/OMM12-Resource), a genome-scale metabolic model of Acutalibacter muris. It holds 20 reactions and 4 genes.

- 2-Oxoglutarate + L-Tryptophan <=> L-Glutamate + Indolepyruvate in the cytosol. L-Tryptophan:2-oxoglutarate aminotransferase (EC 2.6.1.1, 2.6.1.57, 2.6.1.27), encoded by QQR32018_1. KEGG R00684; MetaNetX MNXR104947.
- 2-Oxoglutarate + L-Phenylalanine <=> L-Glutamate + Phenylpyruvate in the cytosol. L-Phenylalanine:2-oxoglutarate aminotransferase (EC 2.6.1.1, 2.6.1.57, 2.6.1.27), encoded by QQR32018_1. MetaNetX MNXR102631.
- 2-Oxoglutarate + 5-Hydroxy-L-tryptophan <=> L-Glutamate + 5-Hydroxyindolepyruvate in the cytosol. 5-Hydroxy-L-tryptophan:2-oxoglutarate aminotransferase (EC 2.6.1.1, 2.6.1.57, 2.6.1.27), encoded by QQR32018_1. MetaNetX MNXR107675.
- NAD + Ethanol <=> H+ + NADH + Acetaldehyde in the cytosol. Ethanol:NAD+ oxidoreductase (EC 1.1.1.1), encoded by QQR29307_1. KEGG R00754; MetaNetX MNXR95725.
- NAD + Glycerol <=> H+ + NADH + D-Glyceraldehyde in the cytosol. Glycerol:NAD+ oxidoreductase (EC 1.1.1.1), encoded by QQR29307_1 or QQR29447_1 or QQR31850_1. KEGG R01036; MetaNetX MNXR95709.
- NAD + Retinol <=> H+ + NADH + Retinal in the cytosol. Retinol:NAD+ oxidoreductase (EC 1.1.1.1), encoded by QQR29307_1. KEGG R02124; MetaNetX MNXR103439.
- H+ + NADH + Propanal <=> NAD + Optal in the cytosol. Propane-1,3-diol:NAD+ 1-oxidoreductase (EC 1.1.1.1), encoded by QQR29307_1. KEGG R02377; MetaNetX MNXR95727.
- NAD + 2-phenylethanol <=> H+ + NADH + alpha-Tolualdehyde in the cytosol. Phenylethylalcohol:NAD+ oxidoreductase (EC 1.1.1.1), encoded by QQR29307_1. KEGG R02611; MetaNetX MNXR95722.
- NAD + Tyrosol <=> H+ + NADH + 4-Hydroxyphenylacetaldehyde in the cytosol. 4-Hydroxyphenylethanol:NAD+ oxidoreductase (EC 1.1.1.1), encoded by QQR29307_1. KEGG R04304; MetaNetX MNXR108795.
- NAD + 5beta-Cholestane-3alpha,7alpha,26-triol <=> H+ + NADH + 3alpha,7alpha-Dihydroxy-5beta-cholestan-26-al in the cytosol. rxn03282 (EC 1.1.1.1), encoded by QQR29307_1. KEGG R04805; MetaNetX MNXR109129.
- NAD + 3,4-Dihydroxyphenylethyleneglycol <=> H+ + NADH + 3,4-Dihydroxymandelaldehyde in the cytosol. 3,4-Dihydroxyphenylethyleneglycol:NAD+ oxidoreductase (EC 1.1.1.1), encoded by QQR29307_1. KEGG R04880; MetaNetX MNXR94833.
- NAD + Isoamyl alcohol <=> H+ + NADH + 3-Methylbutanal in the cytosol. 3-Methylbutanol:NAD(P) oxidoreductase (EC 1.1.1.1), encoded by QQR29307_1. MetaNetX MNXR95720.
- NAD + 1-Naphthalenemethanol <=> H+ + NADH + 1-Naphthaldehyde in the cytosol. 1-hydroxymethylnaphthalene:NAD+ oxidoreductase (EC 1.1.1.1), encoded by QQR29307_1. KEGG R06917; MetaNetX MNXR110642.
- NAD + (2-Naphthyl)methanol <=> H+ + NADH + 2-Naphthaldehyde in the cytosol. (2-naphthyl)methanol:NAD+ oxidoreductase (EC 1.1.1.1), encoded by QQR29307_1. KEGG R06927; MetaNetX MNXR110652.
- H+ + NADH + Chloral hydrate => H2O + NAD + Trichloroethanol in the cytosol. Trichloroethanol:NAD+ oxidoreductase (EC 1.1.1.1), encoded by QQR29307_1. KEGG R07105; MetaNetX MNXR110813.
- H+ + NADH + Aldophosphamide <=> NAD + Alcophosphamide in the cytosol. alcophosphamide:NAD+ oxidoreductase (EC 1.1.1.1), encoded by QQR29307_1. KEGG R08281; MetaNetX MNXR111836.
- NAD + 2-Phenyl-1,3-propanediol monocarbamate <=> H+ + NADH + 3-Carbamoyl-2-phenylpropionaldehyde in the cytosol. 2-phenyl-1,3-propanediol monocarbamate:NAD+ oxidoreductase (EC 1.1.1.1), encoded by QQR29307_1. KEGG R08306; MetaNetX MNXR111858.
- NAD + 4-Hydroxy-5-phenyltetrahydro-1,3-oxazin-2-one <=> H+ + NADH + 5-Phenyl-1,3-oxazinane-2,4-dione in the cytosol. 4-hydroxy-5-phenyltetrahydro-1,3-oxazin-2-one:NAD+ oxidoreductase (EC 1.1.1.1), encoded by QQR29307_1. KEGG R08310; MetaNetX MNXR111862.
- NAD + trans-3-Chloro-2-propene-1-ol <=> H+ + NADH + 3-Chloroallyl aldehyde in the cytosol. trans-3-Chloro-2-propene-1-ol:NAD+ oxidoreductase (EC 1.1.1.1), encoded by QQR29307_1. KEGG R05233; MetaNetX MNXR109409.
- NAD + cis-3-Chloro-2-propene-1-ol <=> H+ + NADH + cis-3-Chloroallyl aldehyde in the cytosol. cis-3-Chloro-2-propene-1-ol:NAD+ oxidoreductase (EC 1.1.1.1), encoded by QQR29307_1. KEGG R05234; MetaNetX MNXR109410.

Genes: QQR32018_1, QQR29307_1, QQR29447_1, QQR31850_1